Gut microbiome atlas model msp_0582: alpha-Linolenic acid metabolism
Organism: [Clostridium] sp. CAG:632 (metagenomic species pangenome msp_0582)
3 reactions.
The model file names no subsystems; reactions are grouped by the subsystem or pathway that their identifiers have in BiGG, VMH, KEGG or MetaCyc, so a group may be only a fragment of its pathway.

1. rxn07679, EC 4.2.1.17, 4.2.1.74
   H2O + trans-2-Enoyl-OPC8-CoA => 3-Hydroxy-OPC8-CoA  (cytosol)

2. rxn07683, EC 4.2.1.17, 4.2.1.74
   H2O + trans-2-Enoyl-OPC6-CoA => 3-Hydroxy-OPC6-CoA  (cytosol)

3. rxn07687, EC 4.2.1.17, 4.2.1.74
   H2O + trans-2-Enoyl-OPC4-CoA => 3-Hydroxy-OPC4-CoA  (cytosol)